Pathway: Carbon metabolism - Thalassospira lucentensis
KEGG pathway tlu01200
Organism: Thalassospira lucentensis (Prokaryotes > Bacteria > Alphaproteobacteria > Thalassospira)
Projected from a reference pathway through KEGG orthologs, so not all of it need apply to this organism.
Class: Pathway map

Carbon metabolism is the most basic aspect of life. This map presents an overall view of central carbon metabolism, where the number of carbons is shown for each compound denoted by a circle, excluding a cofactor (CoA, CoM, THF, or THMPT) that is replaced by an asterisk. The map contains carbon utilization pathways of glycolysis (map00010), pentose phosphate pathway (map00030), and citrate cycle (map00020), and six known carbon fixation pathways (map00710 and map00720) as well as some pathways of methane metabolism (map00680). The six carbon fixation pathways are: (1) reductive pentose phosphate cycle (Calvin cycle) in plants and cyanobacteria that perform oxygenic photosynthesis, (2) reductive citrate cycle in photosynthetic green sulfur bacteria and some chemolithoautotrophs, (3) 3-hydroxypropionate bi-cycle in photosynthetic green nonsulfur bacteria, two variants of 4-hydroxybutyrate pathways in Crenarchaeota called (4) hydroxypropionate-hydroxybutyrate cycle and (5) dicarboxylate-hydroxybutyrate cycle, and (6) reductive acetyl-CoA pathway in methanogenic bacteria.

## Glycolysis (Embden-Meyerhof pathway), glucose => pyruvate (module M00001, complete in this genome)
1) alpha-D-Glucose => alpha-D-Glucose 6-phosphate. ATP + alpha-D-Glucose <=> ADP + alpha-D-Glucose 6-phosphate (R01786, EC 2.7.1.2). Catalysed by glucokinase: glk (R1T41_14330).
2) alpha-D-Glucose 6-phosphate <=> D-Fructose 6-phosphate (R13199, EC 5.3.1.9). Catalysed by glucose-6-phosphate isomerase: pgi (R1T41_19605).
3) D-Fructose 6-phosphate => D-Fructose 1,6-bisphosphate. ATP + D-Fructose 6-phosphate <=> ADP + D-Fructose 1,6-bisphosphate (R00756, EC 2.7.1.11). Catalysed by ATP-dependent phosphofructokinase / diphosphate-dependent phosphofructokinase: R1T41_02155.
4) D-Fructose 1,6-bisphosphate <=> Glycerone phosphate + D-Glyceraldehyde 3-phosphate (R01068, EC 4.1.2.13). Catalysed by fructose-bisphosphate aldolase, class II: fbaA (R1T41_18120).
5) Glycerone phosphate <=> D-Glyceraldehyde 3-phosphate. D-Glyceraldehyde 3-phosphate <=> Glycerone phosphate (R01015, EC 5.3.1.1). Catalysed by triosephosphate isomerase (TIM): tpiA (R1T41_18910).
6) D-Glyceraldehyde 3-phosphate <=> 3-Phospho-D-glyceroyl phosphate. D-Glyceraldehyde 3-phosphate + Orthophosphate + NAD+ <=> 3-Phospho-D-glyceroyl phosphate + NADH + H+ (R01061, EC 1.2.1.12). Catalysed by glyceraldehyde 3-phosphate dehydrogenase (phosphorylating): gap (R1T41_15610).
7) 3-Phospho-D-glyceroyl phosphate <=> 3-Phospho-D-glycerate. ATP + 3-Phospho-D-glycerate <=> ADP + 3-Phospho-D-glyceroyl phosphate (R01512, EC 2.7.2.3). Catalysed by phosphoglycerate kinase: R1T41_10170.
8) 3-Phospho-D-glycerate <=> 2-Phospho-D-glycerate. 2-Phospho-D-glycerate <=> 3-Phospho-D-glycerate (R01518, EC 5.4.2.12). Catalysed by 2,3-bisphosphoglycerate-independent phosphoglycerate mutase: gpmI (R1T41_10220).
9) 2-Phospho-D-glycerate <=> Phosphoenolpyruvate. 2-Phospho-D-glycerate <=> Phosphoenolpyruvate + H2O (R00658, EC 4.2.1.11). Catalysed by enolase 1/2/3: eno (R1T41_18890).
10) Phosphoenolpyruvate => Pyruvate. ATP + Pyruvate <=> ADP + Phosphoenolpyruvate (R00200, EC 2.7.1.40). Catalysed by pyruvate kinase: pyk (R1T41_16300).

## Citrate cycle (TCA cycle, Krebs cycle) (module M00009, complete in this genome)
1) Acetyl-CoA + Oxaloacetate <=> Citrate. Citrate + CoA <=> Acetyl-CoA + H2O + Oxaloacetate (R00351, EC 2.3.3.1). Catalysed by citrate synthase: R1T41_16680, R1T41_18965.
2) Citrate => Isocitrate. Citrate <=> cis-Aconitate + H2O (R01325, EC 4.2.1.3). Catalysed by aconitate hydratase A / 2-methylisocitrate dehydratase: acnA (R1T41_04850). Then: Isocitrate <=> cis-Aconitate + H2O (R01900, EC 4.2.1.3). Catalysed by aconitate hydratase A / 2-methylisocitrate dehydratase: acnA. Alternatively: Citrate <=> Isocitrate (R01324, EC 4.2.1.3). Catalysed by aconitate hydratase A / 2-methylisocitrate dehydratase: acnA.
3) Isocitrate => 2-Oxoglutarate. Isocitrate + NADP+ <=> Oxalosuccinate + NADPH + H+ (R01899, EC 1.1.1.42). Catalysed by isocitrate dehydrogenase: R1T41_12710. Then: Oxalosuccinate <=> 2-Oxoglutarate + CO2 (R00268, EC 1.1.1.42). Catalysed by isocitrate dehydrogenase: R1T41_12710. Alternatively: Isocitrate + NADP+ <=> 2-Oxoglutarate + CO2 + NADPH + H+ (R00267, EC 1.1.1.42). Catalysed by isocitrate dehydrogenase: R1T41_12710.
4) 2-Oxoglutarate + Enzyme N6-(lipoyl)lysine => [Dihydrolipoyllysine-residue succinyltransferase] S-succinyldihydrolipoyllysine. 2-Oxoglutarate + Thiamin diphosphate <=> 3-Carboxy-1-hydroxypropyl-ThPP + CO2 (R00621, EC 1.2.4.2). Catalysed by 2-oxoglutarate dehydrogenase E1 component: R1T41_09690. Then: 3-Carboxy-1-hydroxypropyl-ThPP + Enzyme N6-(lipoyl)lysine <=> [Dihydrolipoyllysine-residue succinyltransferase] S-succinyldihydrolipoyllysine + Thiamin diphosphate (R03316, EC 1.2.4.2). Catalysed by 2-oxoglutarate dehydrogenase E1 component: R1T41_09690. Alternatively: 2-Oxoglutarate + Enzyme N6-(lipoyl)lysine <=> [Dihydrolipoyllysine-residue succinyltransferase] S-succinyldihydrolipoyllysine + CO2 (R01700, EC 1.2.4.2). Catalysed by 2-oxoglutarate dehydrogenase E1 component: R1T41_09690.
5) [Dihydrolipoyllysine-residue succinyltransferase] S-succinyldihydrolipoyllysine => Succinyl-CoA + Enzyme N6-(dihydrolipoyl)lysine. Succinyl-CoA + Enzyme N6-(dihydrolipoyl)lysine <=> CoA + [Dihydrolipoyllysine-residue succinyltransferase] S-succinyldihydrolipoyllysine (R02570, EC 2.3.1.61). Catalysed by 2-oxoglutarate dehydrogenase E2 component (dihydrolipoamide succinyltransferase): odhB (R1T41_09685).
6) Enzyme N6-(dihydrolipoyl)lysine => Enzyme N6-(lipoyl)lysine. Enzyme N6-(dihydrolipoyl)lysine + NAD+ <=> Enzyme N6-(lipoyl)lysine + NADH + H+ (R07618, EC 1.8.1.4). Catalysed by dihydrolipoyl dehydrogenase: lpdA (R1T41_09680), lpdA (R1T41_18865).
7) Succinyl-CoA <=> Succinate. ATP + Succinate + CoA <=> ADP + Orthophosphate + Succinyl-CoA (R00405, EC 6.2.1.5). Catalysed by succinyl-CoA synthetase alpha subunit: sucD (R1T41_09695); succinyl-CoA synthetase beta subunit: sucC (R1T41_09700).
8) Succinate <=> Fumarate. Quinone + Succinate <=> Hydroquinone + Fumarate (R02164, EC 1.3.5.1). Catalysed by succinate dehydrogenase flavoprotein subunit: sdhA (R1T41_05965); succinate dehydrogenase iron-sulfur subunit: R1T41_05960; succinate dehydrogenase cytochrome b subunit: sdhC (R1T41_05975); succinate dehydrogenase membrane anchor subunit: sdhD (R1T41_05970).
9) Fumarate <=> (S)-Malate. (S)-Malate <=> Fumarate + H2O (R01082, EC 4.2.1.2). Catalysed by fumarate hydratase, class II: fumC (R1T41_11830).
10) (S)-Malate <=> Oxaloacetate. (S)-Malate + NAD+ <=> Oxaloacetate + NADH + H+ (R00342, EC 1.1.1.37). Catalysed by malate dehydrogenase: mdh (R1T41_09705).

## Pentose phosphate pathway, non-oxidative phase, fructose-6P => ribose-5P (module M00007, complete in this genome)
1) D-Fructose 6-phosphate + D-Glyceraldehyde 3-phosphate <=> D-Erythrose 4-phosphate + D-Xylulose 5-phosphate (R01067, EC 2.2.1.1). Catalysed by transketolase: tkt (R1T41_15615).
2) D-Erythrose 4-phosphate + D-Fructose 6-phosphate <=> Sedoheptulose 7-phosphate + D-Glyceraldehyde 3-phosphate. Sedoheptulose 7-phosphate + D-Glyceraldehyde 3-phosphate <=> D-Erythrose 4-phosphate + D-Fructose 6-phosphate (R08575, EC 2.2.1.2). Catalysed by transaldolase: R1T41_04425, fsa (R1T41_09785).
3) Sedoheptulose 7-phosphate + D-Glyceraldehyde 3-phosphate <=> D-Ribose 5-phosphate + D-Xylulose 5-phosphate (R01641, EC 2.2.1.1). Catalysed by transketolase: tkt.
4) D-Xylulose 5-phosphate <=> D-Ribulose 5-phosphate. D-Ribulose 5-phosphate <=> D-Xylulose 5-phosphate (R01529, EC 5.1.3.1). Catalysed by ribulose-phosphate 3-epimerase: rpe (R1T41_06735).
5) D-Ribulose 5-phosphate <=> D-Ribose 5-phosphate. D-Ribose 5-phosphate <=> D-Ribulose 5-phosphate (R01056, EC 5.3.1.6). Catalysed by ribose 5-phosphate isomerase B: rpiB (R1T41_18560).

## Entner-Doudoroff pathway, glucose-6P => glyceraldehyde-3P + pyruvate (module M00008, complete in this genome)
1) beta-D-Glucose 6-phosphate => D-Glucono-1,5-lactone 6-phosphate. beta-D-Glucose 6-phosphate + NADP+ <=> D-Glucono-1,5-lactone 6-phosphate + NADPH + H+ (R02736, EC 1.1.1.363, 1.1.1.49). Catalysed by glucose-6-phosphate 1-dehydrogenase: zwf (R1T41_14315).
2) D-Glucono-1,5-lactone 6-phosphate => 6-Phospho-D-gluconate. D-Glucono-1,5-lactone 6-phosphate + H2O <=> 6-Phospho-D-gluconate (R02035, EC 3.1.1.31). Catalysed by 6-phosphogluconolactonase: pgl (R1T41_14320).
3) 6-Phospho-D-gluconate => 2-Dehydro-3-deoxy-6-phospho-D-gluconate. 6-Phospho-D-gluconate <=> 2-Dehydro-3-deoxy-6-phospho-D-gluconate + H2O (R02036, EC 4.2.1.12). Catalysed by phosphogluconate dehydratase: edd (R1T41_14325).
4) 2-Dehydro-3-deoxy-6-phospho-D-gluconate <=> D-Glyceraldehyde 3-phosphate + Pyruvate (R05605, EC 4.1.2.14). Catalysed by 2-dehydro-3-deoxyphosphogluconate aldolase / (4S)-4-hydroxy-2-oxoglutarate aldolase: R1T41_14335.

## Glycine cleavage system (module M00621, complete in this genome)
1) Glycine + Lipoylprotein <=> [Protein]-S8-aminomethyldihydrolipoyllysine + CO2 (R03425, EC 1.4.4.2). Catalysed by glycine cleavage system P protein (glycine dehydrogenase) subunit 1: gcvPA (R1T41_05090); glycine cleavage system P protein (glycine dehydrogenase) subunit 2: gcvPB (R1T41_05085).
2) [Protein]-S8-aminomethyldihydrolipoyllysine + Tetrahydrofolate <=> Dihydrolipoylprotein + 5,10-Methylenetetrahydrofolate + Ammonia (R04125, EC 2.1.2.10). Catalysed by glycine cleavage system T protein (aminomethyltransferase): gcvT (R1T41_05100).
3) Dihydrolipoylprotein => Lipoylprotein. Dihydrolipoylprotein + NAD+ <=> Lipoylprotein + NADH + H+ (R03815, EC 1.8.1.4). Catalysed by dihydrolipoyl dehydrogenase: lpdA.
4) From the substrate of step 2: Glycine + Tetrahydrofolate => Ammonia + 5,10-Methylenetetrahydrofolate. Glycine + Tetrahydrofolate + NAD+ <=> 5,10-Methylenetetrahydrofolate + Ammonia + CO2 + NADH + H+ (R01221, EC 1.4.1.27). Catalysed by glycine cleavage system P protein (glycine dehydrogenase) subunit 1: gcvPA; glycine cleavage system P protein (glycine dehydrogenase) subunit 2: gcvPB; dihydrolipoyl dehydrogenase: lpdA; glycine cleavage system T protein (aminomethyltransferase): gcvT; glycine cleavage system H protein: gcvH (R1T41_05095).

## Serine biosynthesis, glycerate-3P => serine (module M00020, complete in this genome)
1) 3-Phospho-D-glycerate => 3-Phosphonooxypyruvate. 3-Phospho-D-glycerate + NAD+ <=> 3-Phosphonooxypyruvate + NADH + H+ (R01513, EC 1.1.1.95). Catalysed by D-3-phosphoglycerate dehydrogenase / 2-oxoglutarate reductase: R1T41_20660, serA (R1T41_20945).
2) 3-Phosphonooxypyruvate => O-Phospho-L-serine. O-Phospho-L-serine + 2-Oxoglutarate <=> 3-Phosphonooxypyruvate + L-Glutamate (R04173, EC 2.6.1.52). Catalysed by phosphoserine aminotransferase: R1T41_17070.
3) O-Phospho-L-serine => L-Serine. O-Phospho-L-serine + H2O <=> L-Serine + Orthophosphate (R00582, EC 3.1.3.3). Catalysed by phosphoserine phosphatase: serB (R1T41_02650).

## Propanoyl-CoA metabolism, propanoyl-CoA => succinyl-CoA (module M00741, complete in this genome)
1) Propanoyl-CoA => (S)-Methylmalonyl-CoA. ATP + Propanoyl-CoA + HCO3- <=> ADP + Orthophosphate + (S)-Methylmalonyl-CoA (R01859, EC 6.4.1.3). Catalysed by propionyl-CoA carboxylase alpha subunit: accC (R1T41_14805); propionyl-CoA carboxylase beta subunit: R1T41_14800.
2) (S)-Methylmalonyl-CoA => (R)-Methylmalonyl-CoA. (R)-Methylmalonyl-CoA <=> (S)-Methylmalonyl-CoA (R02765, EC 5.1.99.1). Catalysed by methylmalonyl-CoA/ethylmalonyl-CoA epimerase: mce (R1T41_19085).
3) (R)-Methylmalonyl-CoA <=> Succinyl-CoA (R00833, EC 5.4.99.2). Catalysed by methylmalonyl-CoA mutase: R1T41_05645, scpA (R1T41_05650).

## CAM (Crassulacean acid metabolism), light (module M00169, complete in this genome)
1) (S)-Malate <=> Pyruvate + CO2. (S)-Malate + NADP+ <=> Pyruvate + CO2 + NADPH + H+ (R00216, EC 1.1.1.40). Catalysed by malate dehydrogenase (oxaloacetate-decarboxylating)(NADP+): R1T41_07460, R1T41_11365.
2) Pyruvate => Phosphoenolpyruvate. ATP + Pyruvate + Orthophosphate <=> AMP + Phosphoenolpyruvate + Diphosphate (R00206, EC 2.7.9.1). Catalysed by pyruvate, orthophosphate dikinase: ppdK (R1T41_02865).

## Ethylmalonyl pathway (module M00373, partly present)
1) Acetyl-CoA <=> Acetoacetyl-CoA. 2 Acetyl-CoA <=> CoA + Acetoacetyl-CoA (R00238, EC 2.3.1.9). Catalysed by acetyl-CoA C-acetyltransferase: R1T41_04225, R1T41_06065.
2) Acetoacetyl-CoA <=> (R)-3-Hydroxybutanoyl-CoA. (R)-3-Hydroxybutanoyl-CoA + NADP+ <=> Acetoacetyl-CoA + NADPH + H+ (R01977, EC 1.1.1.36). Catalysed by acetoacetyl-CoA reductase: phbB (R1T41_04220).
3) (R)-3-Hydroxybutanoyl-CoA <=> Crotonoyl-CoA. (R)-3-Hydroxybutanoyl-CoA <=> Crotonoyl-CoA + H2O (R03027, EC 4.2.1.55). Catalysed by 3-hydroxybutyryl-CoA dehydratase: R1T41_04550.
4) Crotonoyl-CoA => (2S)-Ethylmalonyl-CoA. (2S)-Ethylmalonyl-CoA + NADP+ <=> Crotonoyl-CoA + CO2 + NADPH + H+ (R09291, EC 1.3.1.85). Catalysed by crotonyl-CoA carboxylase/reductase: ccrA (R1T41_05150).
5) (2S)-Ethylmalonyl-CoA <=> (2R)-Ethylmalonyl-CoA (R09979, EC 5.1.99.1). Catalysed by methylmalonyl-CoA/ethylmalonyl-CoA epimerase: mce.
6) (2R)-Ethylmalonyl-CoA <=> (2S)-Methylsuccinyl-CoA (R09292, EC 5.4.99.63). Catalysed by ethylmalonyl-CoA mutase: R1T41_05145.
7) (2S)-Methylsuccinyl-CoA => 2-Methylfumaryl-CoA. (2S)-Methylsuccinyl-CoA + Electron-transferring flavoprotein <=> 2-Methylfumaryl-CoA + Reduced electron-transferring flavoprotein (R09293, EC 1.3.8.12). Catalysed by (2S)-methylsuccinyl-CoA dehydrogenase: R1T41_05155.
8) 2-Methylfumaryl-CoA <=> L-erythro-3-Methylmalyl-CoA. L-erythro-3-Methylmalyl-CoA <=> 2-Methylfumaryl-CoA + H2O (R05076, EC 4.2.1.148). Catalysed by 2-methylfumaryl-CoA hydratase: R1T41_05980.
9) L-erythro-3-Methylmalyl-CoA <=> Propanoyl-CoA + Glyoxylate. Propanoyl-CoA + Glyoxylate <=> L-erythro-3-Methylmalyl-CoA (R00934, EC 4.1.3.24). Catalysed by malyl-CoA/(S)-citramalyl-CoA lyase: R1T41_11295.
10) Glyoxylate <=> L-Malyl-CoA. L-Malyl-CoA <=> Acetyl-CoA + Glyoxylate (R00473, EC 4.1.3.24). Catalysed by malyl-CoA/(S)-citramalyl-CoA lyase: R1T41_11295.
11) L-Malyl-CoA => (S)-Malate. Reaction R10612. No gene is listed for this step.
12) From the product of step 9: Propanoyl-CoA => (S)-Methylmalonyl-CoA. Reaction R01859 (accC, R1T41_14800), as in step 1 of module M00741.
13) (S)-Methylmalonyl-CoA => (R)-Methylmalonyl-CoA. Reaction R02765 (mce), as in step 2 of module M00741.
14) (R)-Methylmalonyl-CoA => Succinyl-CoA. Reaction R00833 (R1T41_05645, scpA), as in step 3 of module M00741.

## Reductive pentose phosphate cycle (Calvin cycle) (module M00165, partly present)
1) CO2 + D-Ribulose 1,5-bisphosphate => 3-Phospho-D-glycerate. Reaction R00024. No gene is listed for this step.
2) 3-Phospho-D-glycerate <=> 3-Phospho-D-glyceroyl phosphate. Reaction R01512 (R1T41_10170), as in step 7 of module M00001.
3) 3-Phospho-D-glyceroyl phosphate <=> D-Glyceraldehyde 3-phosphate. Reaction R01061 (gap), as in step 6 of module M00001.
4) D-Glyceraldehyde 3-phosphate <=> Glycerone phosphate. Reaction R01015 (tpiA), as in step 5 of module M00001.
5) D-Glyceraldehyde 3-phosphate + Glycerone phosphate <=> D-Fructose 1,6-bisphosphate. Reaction R01068 (fbaA), as in step 4 of module M00001.
6) D-Fructose 1,6-bisphosphate => D-Fructose 6-phosphate. D-Fructose 1,6-bisphosphate + H2O <=> D-Fructose 6-phosphate + Orthophosphate (R00762, EC 3.1.3.11). Catalysed by fructose-1,6-bisphosphatase II / sedoheptulose-1,7-bisphosphatase: glpX (R1T41_16510).
7) D-Fructose 6-phosphate + D-Glyceraldehyde 3-phosphate <=> D-Erythrose 4-phosphate + D-Xylulose 5-phosphate. Reaction R01067 (tkt), as in step 1 of module M00007.
8) D-Erythrose 4-phosphate + Glycerone phosphate => Sedoheptulose 1,7-bisphosphate. Sedoheptulose 1,7-bisphosphate <=> Glycerone phosphate + D-Erythrose 4-phosphate (R01829, EC 4.1.2.13). Catalysed by fructose-bisphosphate aldolase, class II: fbaA.
9) From the product of step 7: D-Erythrose 4-phosphate + D-Fructose 6-phosphate <=> Sedoheptulose 7-phosphate + D-Glyceraldehyde 3-phosphate. Reaction R08575 (R1T41_04425, fsa), as in step 2 of module M00007.
10) From the product of step 8: Sedoheptulose 1,7-bisphosphate => Sedoheptulose 7-phosphate. Sedoheptulose 1,7-bisphosphate + H2O <=> Sedoheptulose 7-phosphate + Orthophosphate (R01845, EC 3.1.3.11, 3.1.3.37). Catalysed by fructose-1,6-bisphosphatase II / sedoheptulose-1,7-bisphosphatase: glpX.
11) Sedoheptulose 7-phosphate + D-Glyceraldehyde 3-phosphate <=> D-Ribose 5-phosphate + D-Xylulose 5-phosphate. Reaction R01641 (tkt), as in step 3 of module M00007.
12) D-Ribose 5-phosphate <=> D-Ribulose 5-phosphate. Reaction R01056 (rpiB), as in step 5 of module M00007.
13) From the product of step 11: D-Xylulose 5-phosphate <=> D-Ribulose 5-phosphate. Reaction R01529 (rpe), as in step 4 of module M00007.
14) D-Ribulose 5-phosphate => D-Ribulose 1,5-bisphosphate. Reaction R01523. No gene is listed for this step.

## 3-Hydroxypropionate bi-cycle (module M00376, partly present)
1) Acetyl-CoA => Malonyl-CoA. ATP + Acetyl-CoA + HCO3- <=> ADP + Orthophosphate + Malonyl-CoA (R00742, EC 6.4.1.2). Catalysed by acetyl-CoA carboxylase, biotin carboxylase subunit: accC (R1T41_20925); acetyl-CoA carboxylase carboxyl transferase subunit alpha: R1T41_11265; acetyl-CoA carboxylase carboxyl transferase subunit beta: accD (R1T41_07190); acetyl-CoA carboxylase biotin carboxyl carrier protein: accB (R1T41_20920).
2) Malonyl-CoA => 3-Oxopropanoate. Reaction R00740. No gene is listed for this step.
3) 3-Oxopropanoate => 3-Hydroxypropanoate. Reaction R09289. No gene is listed for this step.
4) 3-Hydroxypropanoate => 3-Hydroxypropionyl-CoA. Reaction R09286. No gene is listed for this step.
5) 3-Hydroxypropionyl-CoA => Propenoyl-CoA. Reaction R03045. No gene is listed for this step.
6) Propenoyl-CoA => Propanoyl-CoA. Reaction R00919. No gene is listed for this step.
7) Propanoyl-CoA => (S)-Methylmalonyl-CoA. Reaction R01859 (accC, R1T41_14800), as in step 1 of module M00741.
8) (S)-Methylmalonyl-CoA => (R)-Methylmalonyl-CoA. Reaction R02765 (mce), as in step 2 of module M00741.
9) (R)-Methylmalonyl-CoA => Succinyl-CoA. Reaction R00833 (R1T41_05645, scpA), as in step 3 of module M00741.
10) Succinyl-CoA <=> Succinate. Reaction R00406. No gene is listed for this step.
11) Succinate <=> Fumarate. Reaction R02164 (sdhA, R1T41_05960, sdhC, sdhD), as in step 8 of module M00009.
12) Fumarate <=> (S)-Malate. Reaction R01082 (fumC), as in step 9 of module M00009.
13) (S)-Malate <=> L-Malyl-CoA. Reaction R00406. No gene is listed for this step.
14) L-Malyl-CoA <=> Acetyl-CoA + Glyoxylate. Reaction R00473 (R1T41_11295), as in step 10 of module M00373.
15) From the product of step 6: Propanoyl-CoA <=> L-erythro-3-Methylmalyl-CoA. Reaction R00934 (R1T41_11295), as in step 9 of module M00373.
16) L-erythro-3-Methylmalyl-CoA <=> 2-Methylfumaryl-CoA. Reaction R05076 (R1T41_05980), as in step 8 of module M00373.
17) 2-Methylfumaryl-CoA => 3-Methylfumaryl-CoA. Reaction R09283. No gene is listed for this step.
18) 3-Methylfumaryl-CoA => (3S)-Citramalyl-CoA. Reaction R09282. No gene is listed for this step.
19) (3S)-Citramalyl-CoA <=> Acetyl-CoA + Pyruvate (R00237, EC 4.1.3.25). Catalysed by malyl-CoA/(S)-citramalyl-CoA lyase: R1T41_11295.

## Formaldehyde assimilation, serine pathway (module M00346, partly present)
1) Glycine => L-Serine. 5,10-Methylenetetrahydrofolate + Glycine + H2O <=> Tetrahydrofolate + L-Serine (R00945, EC 2.1.2.1). Catalysed by glycine hydroxymethyltransferase: glyA (R1T41_18555).
2) L-Serine => Hydroxypyruvate. Reaction R00588. No gene is listed for this step.
3) Hydroxypyruvate => D-Glycerate. Reaction R01388. No gene is listed for this step.
4) D-Glycerate => 2-Phospho-D-glycerate. D-Glycerate + ATP <=> 2-Phospho-D-glycerate + ADP (R08572, EC 2.7.1.165). Catalysed by glycerate 2-kinase: R1T41_15510.
5) 2-Phospho-D-glycerate <=> Phosphoenolpyruvate. Reaction R00658 (eno), as in step 9 of module M00001.
6) Phosphoenolpyruvate => Oxaloacetate. Reaction R00345. No gene is listed for this step.
7) Oxaloacetate <=> (S)-Malate. Reaction R00342 (mdh), as in step 10 of module M00009.
8) (S)-Malate => L-Malyl-CoA. Reaction R01256. No gene is listed for this step.
9) L-Malyl-CoA <=> Glyoxylate. Reaction R00473 (R1T41_11295), as in step 10 of module M00373.
10) Glyoxylate => Glycine. Reaction R00588. No gene is listed for this step.

## Further reactions
- (S)-3-Hydroxybutanoyl-CoA <=> Acetoacetyl-CoA. (S)-3-Hydroxybutanoyl-CoA + NAD+ <=> Acetoacetyl-CoA + NADH + H+ (R01975, EC 1.1.1.35). Catalysed by 3-hydroxyacyl-CoA dehydrogenase: R1T41_01660, R1T41_06875.
- Pyruvate => Oxaloacetate. ATP + Pyruvate + HCO3- <=> ADP + Orthophosphate + Oxaloacetate (R00344, EC 6.4.1.1). Catalysed by pyruvate carboxylase: pyc (R1T41_05425).
- beta-D-Glucose 6-phosphate => D-Glucono-1,5-lactone 6-phosphate. beta-D-Glucose 6-phosphate + NAD+ <=> D-Glucono-1,5-lactone 6-phosphate + NADH + H+ (R10907, EC 1.1.1.363). Catalysed by glucose-6-phosphate 1-dehydrogenase: zwf.
- Acetate => Acetyl-CoA. ATP + Acetate + CoA <=> AMP + Diphosphate + Acetyl-CoA (R00235, EC 6.2.1.1). Catalysed by acetyl-CoA synthetase: R1T41_06400, acs (R1T41_08765).
- 10-Formyltetrahydrofolate => 5,10-Methenyltetrahydrofolate. 5,10-Methenyltetrahydrofolate + H2O <=> 10-Formyltetrahydrofolate + H+ (R01655, EC 3.5.4.9). Catalysed by methylenetetrahydrofolate dehydrogenase (NADP+) / methenyltetrahydrofolate cyclohydrolase: folD (R1T41_09990).
- 5,10-Methenyltetrahydrofolate => 5,10-Methylenetetrahydrofolate. 5,10-Methylenetetrahydrofolate + NADP+ <=> 5,10-Methenyltetrahydrofolate + NADPH (R01220, EC 1.5.1.5). Catalysed by methylenetetrahydrofolate dehydrogenase (NADP+) / methenyltetrahydrofolate cyclohydrolase: folD.
- 5,10-Methylenetetrahydrofolate => 5-Methyltetrahydrofolate. 5-Methyltetrahydrofolate + NAD+ <=> 5,10-Methylenetetrahydrofolate + NADH + H+ (R07168, EC 1.5.1.54). Catalysed by methylenetetrahydrofolate reductase (NADH): metF (R1T41_03515).
- Propanoyl-CoA => Propenoyl-CoA. Electron-transferring flavoprotein + Propanoyl-CoA <=> Reduced electron-transferring flavoprotein + Propenoyl-CoA (R04432, EC 1.3.8.1). Catalysed by butyryl-CoA dehydrogenase: R1T41_06055.
- 3-Oxopropanoate => Acetyl-CoA. 3-Oxopropanoate + CoA + NAD+ <=> Acetyl-CoA + CO2 + NADH + H+ (R00705, EC 1.2.1.18, 1.2.1.27). Catalysed by malonate-semialdehyde dehydrogenase (acetylating) / methylmalonate-semialdehyde dehydrogenase: R1T41_01475.
- 3-Oxopropanoate => Acetyl-CoA. 3-Oxopropanoate + CoA + NADP+ <=> Acetyl-CoA + CO2 + NADPH + H+ (R00706, EC 1.2.1.18). Catalysed by malonate-semialdehyde dehydrogenase (acetylating) / methylmalonate-semialdehyde dehydrogenase: R1T41_01475.
- 2-Dehydro-3-deoxy-D-gluconate => 2-Dehydro-3-deoxy-6-phospho-D-gluconate. ATP + 2-Dehydro-3-deoxy-D-gluconate <=> ADP + 2-Dehydro-3-deoxy-6-phospho-D-gluconate (R01541, EC 2.7.1.45). Catalysed by 2-dehydro-3-deoxygluconokinase: R1T41_19825.
- Oxaloacetate => Phosphoenolpyruvate. ATP + Oxaloacetate <=> ADP + Phosphoenolpyruvate + CO2 (R00341, EC 4.1.1.49). Catalysed by phosphoenolpyruvate carboxykinase (ATP): R1T41_09145.
- L-Serine => O-Acetyl-L-serine. L-Serine + Acetyl-CoA <=> O-Acetyl-L-serine + CoA (R00586, EC 2.3.1.30). Catalysed by serine O-acetyltransferase: cysE (R1T41_20775).
- D-Ribose 5-phosphate <=> 5-Phospho-alpha-D-ribose 1-diphosphate. ATP + D-Ribose 5-phosphate <=> AMP + 5-Phospho-alpha-D-ribose 1-diphosphate (R01049, EC 2.7.6.1). Catalysed by ribose-phosphate pyrophosphokinase: R1T41_04040.
- (Z)-But-2-ene-1,2,3-tricarboxylate <=> (2S,3R)-3-Hydroxybutane-1,2,3-tricarboxylate. (2S,3R)-3-Hydroxybutane-1,2,3-tricarboxylate <=> (Z)-But-2-ene-1,2,3-tricarboxylate + H2O (R04425, EC 4.2.1.99). Catalysed by aconitate hydratase A / 2-methylisocitrate dehydratase: acnA.
- (S)-Malate <=> Acetyl-CoA + Glyoxylate. (S)-Malate + CoA <=> Acetyl-CoA + H2O + Glyoxylate (R00472, EC 2.3.3.9). Catalysed by malate synthase: R1T41_09525.
- Pyruvate => Acetyl-CoA. Pyruvate + CoA + NAD+ <=> Acetyl-CoA + CO2 + NADH + H+ (R00209, EC 1.2.1.104). Catalysed by pyruvate dehydrogenase E1 component subunit alpha: pdhA (R1T41_18880); pyruvate dehydrogenase E1 component subunit beta: R1T41_18875; pyruvate dehydrogenase E1 component: R1T41_05715; dihydrolipoyl dehydrogenase: lpdA; pyruvate dehydrogenase E2 component (dihydrolipoyllysine-residue acetyltransferase): R1T41_18870.
- Butanoyl-CoA => Crotonoyl-CoA. Butanoyl-CoA + FAD <=> FADH2 + Crotonoyl-CoA (R01175, EC 1.3.8.1). Catalysed by butyryl-CoA dehydrogenase: R1T41_06055.
- (S)-3-Hydroxybutanoyl-CoA <=> Acetoacetyl-CoA. (S)-3-Hydroxybutanoyl-CoA + NADP+ <=> Acetoacetyl-CoA + NADPH + H+ (R01976, EC 1.1.1.157). Catalysed by 3-hydroxybutyryl-CoA dehydrogenase: R1T41_05220.
- 2-Oxoglutarate => Succinyl-CoA. 2-Oxoglutarate + CoA + NAD+ <=> Succinyl-CoA + CO2 + NADH + H+ (R08549, EC 1.2.1.105). Catalysed by 2-oxoglutarate dehydrogenase E1 component: R1T41_09690; dihydrolipoyl dehydrogenase: lpdA; 2-oxoglutarate dehydrogenase E2 component (dihydrolipoamide succinyltransferase): odhB.
- alpha-D-Glucose 6-phosphate <=> beta-D-Fructose 6-phosphate (R02740, EC 5.3.1.9). Catalysed by glucose-6-phosphate isomerase: pgi.
- L-Serine => Ammonia + Pyruvate. L-Serine <=> Pyruvate + Ammonia (R00220, EC 4.3.1.17, 4.3.1.19). Catalysed by L-serine dehydratase: R1T41_10225, R1T41_19665; threonine dehydratase: eutB (R1T41_11185), R1T41_16790, R1T41_17050, R1T41_18665.
- Formate => CO2. Formate + NAD+ <=> H+ + CO2 + NADH (R00519, EC 1.17.1.9). Catalysed by formate dehydrogenase major subunit: fdhF (R1T41_01350); formate dehydrogenase iron-sulfur subunit: R1T41_01355; formate dehydrogenase subunit delta: R1T41_01345; formate dehydrogenase subunit gamma: R1T41_01360.
- D-Gluconic acid => 6-Phospho-D-gluconate. ATP + D-Gluconic acid <=> ADP + 6-Phospho-D-gluconate (R01737, EC 2.7.1.12). Catalysed by gluconokinase: R1T41_12010.
- Formaldehyde => Formate. S-Formylglutathione + H2O <=> Formate + Glutathione (R00527, EC 3.1.2.12). Catalysed by S-formylglutathione hydrolase: fghA (R1T41_05750).
- Formaldehyde => Formate. Formaldehyde + NAD+ + H2O <=> Formate + NADH + H+ (R00604, EC 1.2.1.46). Catalysed by glutathione-independent formaldehyde dehydrogenase: fdhA (R1T41_21920).
- Formaldehyde => Formate. S-(Hydroxymethyl)glutathione + NAD+ <=> S-Formylglutathione + NADH + H+ (R06983, EC 1.1.1.284). Catalysed by S-(hydroxymethyl)glutathione dehydrogenase / alcohol dehydrogenase: R1T41_05745.
- D-Glucono-1,5-lactone => D-Gluconic acid. D-Glucono-1,5-lactone + H2O <=> D-Gluconic acid (R01519, EC 3.1.1.17). Catalysed by gluconolactonase: R1T41_13100.

## Modules complete in this genome
- Serine biosynthesis, glycerate-3P => serine (M00020)
- Cysteine biosynthesis, serine => cysteine (M00021)
- Citrate cycle, first carbon oxidation, oxaloacetate => 2-oxoglutarate (M00010)
- Citrate cycle, second carbon oxidation, 2-oxoglutarate => oxaloacetate (M00011)
- Glycolysis, core module involving three-carbon compounds (M00002)
- PRPP biosynthesis, ribose-5P => PRPP (M00005)
- Glycolysis (Embden-Meyerhof pathway), glucose => pyruvate (M00001)
- Pentose phosphate pathway, non-oxidative phase, fructose-6P => ribose-5P (M00007)
- Entner-Doudoroff pathway, glucose-6P => glyceraldehyde-3P + pyruvate (M00008)
- Citrate cycle (TCA cycle, Krebs cycle) (M00009)
- Propanoyl-CoA metabolism, propanoyl-CoA => succinyl-CoA (M00741)
- Glycine cleavage system (M00621)
- Pyruvate oxidation, pyruvate => acetyl-CoA (M00307)
- CAM (Crassulacean acid metabolism), light (M00169)
